Path2Models BMID000000140233: Insect hormone biosynthesis
Organism: Thauera sp. (strain MZ1T)
1 reaction.
The model assigns no subsystems; reactions are grouped by the KEGG pathway of their KEGG reaction, so a group may be only a fragment of its pathway. Arrows are two-way because the pipeline did not curate directions.

1. 2-trans,6-trans-farnesol:NADP+ 1-oxidoreductase, EC 1.1.1.216
   H(+) + (2E,6E)-farnesal + NADPH <=> (2E,6E)-farnesol + NADP(+)  (intracellular)
   KEGG R03264